Core_model_1_0_0_alpha (Subasree514/Flux_Simulations): Calvin-Benson-Bassham cycle
Organism: an organism or community that the file does not name
18 reactions.

1. F16ALDOLASE-RXN:Fructose-bisphosphate aldolase, EC 4.1.2.13
   FRUCTOSE-16-DIPHOSPHATE ⇌ DIHYDROXY-ACETONE-PHOSPHATE + Glyceraldehyde3-phosphate  (cytoplasm)

2. TRIOSEPISOMERIZATION-RXN:Triosephosphate isomerase, EC 5.3.1.1
   Glyceraldehyde3-phosphate ⇌ DIHYDROXY-ACETONE-PHOSPHATE  (cytoplasm)

3. F16ALDOLASE-RXN:Fructose-bisphosphate aldolase, EC 4.1.2.13
   FRUCTOSE-16-DIPHOSPHATE ⇌ Glyceraldehyde3-phosphate + DIHYDROXY-ACETONE-PHOSPHATE  (plastid)

4. SEDOBISALDOL-RXN:NIL, EC 4.1.2.-
   ERYTHROSE-4P + DIHYDROXY-ACETONE-PHOSPHATE → D-SEDOHEPTULOSE-1-7-P2  (plastid)

5. SEDOHEPTULOSE-BISPHOSPHATASE-RXN:Sedoheptulose-bisphosphatase, EC 3.1.3.37
   H2O + D-SEDOHEPTULOSE-1-7-P2 → Pi + D-SEDOHEPTULOSE-7-P  (plastid)

6. 1TRANSKETO-RXN:Transketolase, EC 2.2.1.1
   Glyceraldehyde3-phosphate + D-SEDOHEPTULOSE-7-P ⇌ XYLULOSE-5-PHOSPHATE + RIBOSE_5P  (plastid)

7. RIB5PISOM-RXN:Ribose 5-phosphate epimerase, EC 5.3.1.6
   RIBOSE_5P ⇌ RIBULOSE-5P  (plastid)

8. PHOSPHORIBULOKINASE-RXN:Phosphoribulokinase, EC 2.7.1.19
   RIBULOSE-5P + ATP → D-RIBULOSE-15-P2 + ADP + H+  (plastid)

9. RIBULOSE-BISPHOSPHATE-CARBOXYLASE-RXN:Ribulose-bisphosphate carboxylase, EC 4.1.1.39
   CARBON-DIOXIDE + D-RIBULOSE-15-P2 + H2O → 2 H+ + 2 3-Phosphoglycerate  (plastid)

10. PHOSGLYPHOS-RXN:Phosphoglycerate kinase, EC 2.7.2.3
   ATP + 3-Phosphoglycerate ⇌ 1,3-Bisphospho-D-glycerate + ADP  (plastid)

11. 1.2.1.13-RXN:Glyceraldehyde-3-phosphate dehydrogenase (NADP+) (phosphorylating)
   H+ + 1,3-Bisphospho-D-glycerate + NADPH → Glyceraldehyde3-phosphate + NADP + Pi  (plastid)

12. 2TRANSKETO-RXN:Transketolase, EC 2.2.1.1
   XYLULOSE-5-PHOSPHATE + ERYTHROSE-4P ⇌ FRUCTOSE-6P + Glyceraldehyde3-phosphate  (plastid)

13. TRIOSEPISOMERIZATION-RXN:Triosephosphate isomerase, EC 5.3.1.1
   Glyceraldehyde3-phosphate ⇌ DIHYDROXY-ACETONE-PHOSPHATE  (plastid)

14. RIBULP3EPIM-RXN:ribulose phosphate 3-epimerase, EC 5.1.3.1
   RIBULOSE-5P ⇌ XYLULOSE-5-PHOSPHATE  (plastid)

15. F16BDEPHOS-RXN:Fructose-bisphosphatase, EC 3.1.3.11
   FRUCTOSE-16-DIPHOSPHATE + H2O → FRUCTOSE-6P + Pi  (cytoplasm)

16. F16BDEPHOS-RXN:Fructose-bisphosphatase, EC 3.1.3.11
   FRUCTOSE-16-DIPHOSPHATE + H2O → Pi + FRUCTOSE-6P  (plastid)

17. PHOSGLYPHOS-RXN:Phosphoglycerate kinase, EC 2.7.2.3
   3-Phosphoglycerate + ATP ⇌ ADP + 1,3-Bisphospho-D-glycerate  (cytoplasm)

18. RIBULP3EPIM-RXN:ribulose phosphate 3-epimerase, EC 5.1.3.1
   RIBULOSE-5P ⇌ XYLULOSE-5-PHOSPHATE  (cytoplasm)